Generated by homology with MetaCyc database (JunGeng/Microbiota-D3): anaerobic energy metabolism (invertebrates, mitochondrial)
Organism: Haemophilus haemolyticus
3 reactions and 5 genes.

1. fumarase;fumarate hydratase;fumarase C;fumarase A;fumarase B, EC 4.2.1.2
   (S)-malate <=> fumarate + H2O  (system)
   Genes: WP_005645450.1

2. pyruvate dehydrogenase
   coenzyme A + NAD+ + pyruvate => acetyl-CoA + CO2 + NADH  (system)
   Genes: WP_005646505.1 or WP_005646575.1

3. succinyl-CoA synthetase (ADP-forming);succinate-CoA ligase;Succinyl-CoA ligase;succinyl-CoA ligase, EC 6.2.1.5
   ATP + coenzyme A + succinate <=> ADP + phosphate + succinyl-CoA  (system)
   Genes: WP_005646523.1 or WP_005646630.1

Genes: WP_005645450.1, WP_005646505.1, WP_005646575.1, WP_005646523.1, WP_005646630.1